Fatty acid oxidation in Homo sapiens (part 7 of 9)
Subsystem of ecModel (SysBioChalmers/EnzymeConstrained_humanModels), a genome-scale metabolic model of Homo sapiens. It holds 1437 reactions and 67 genes.

993. Fatty Acid Beta Oxidation (C22->C20), Peroxisomal (No3)
   1.4172e-06 prot_P51659 [extracellular] + pmet_FAOXC22C20x [peroxisome] -> acetyl-CoA [peroxisome] + eicosanoyl-CoA [peroxisome] + H+ [peroxisome] + H2O2 [peroxisome] + NADH [peroxisome]
   Genes: HSD17B4

994. Fatty Acid Beta Oxidation (C22->C20), Peroxisomal (No4)
   12.8601 prot_Q15067 [extracellular] + pmet_FAOXC22C20x [peroxisome] -> acetyl-CoA [peroxisome] + eicosanoyl-CoA [peroxisome] + H+ [peroxisome] + H2O2 [peroxisome] + NADH [peroxisome]
   Genes: ACOX1

995. Fatty Acid Beta Oxidation (C24->C22), Peroxisomal (No2)
   1.5288e-07 prot_Q08426 [extracellular] + pmet_FAOXC24C22x [peroxisome] -> acetyl-CoA [peroxisome] + docosanoyl-CoA [peroxisome] + H+ [peroxisome] + H2O2 [peroxisome] + NADH [peroxisome]
   Genes: EHHADH

996. Fatty Acid Beta Oxidation (C24->C22), Peroxisomal (No3)
   1.4172e-06 prot_P51659 [extracellular] + pmet_FAOXC24C22x [peroxisome] -> acetyl-CoA [peroxisome] + docosanoyl-CoA [peroxisome] + H+ [peroxisome] + H2O2 [peroxisome] + NADH [peroxisome]
   Genes: HSD17B4

997. Fatty Acid Beta Oxidation (C24->C22), Peroxisomal (No4)
   12.8601 prot_Q15067 [extracellular] + pmet_FAOXC24C22x [peroxisome] -> acetyl-CoA [peroxisome] + docosanoyl-CoA [peroxisome] + H+ [peroxisome] + H2O2 [peroxisome] + NADH [peroxisome]
   Genes: ACOX1

998. Beta Oxidation of Long Chain Fatty Acid (No2)
   1.5288e-07 prot_Q08426 [extracellular] + pmet_FAOXC260240x [peroxisome] -> acetyl-CoA [peroxisome] + H+ [peroxisome] + H2O2 [peroxisome] + NADH [peroxisome] + tetracosanoyl-CoA [peroxisome]
   Genes: EHHADH

999. Beta Oxidation of Long Chain Fatty Acid (No3)
   1.4172e-06 prot_P51659 [extracellular] + pmet_FAOXC260240x [peroxisome] -> acetyl-CoA [peroxisome] + H+ [peroxisome] + H2O2 [peroxisome] + NADH [peroxisome] + tetracosanoyl-CoA [peroxisome]
   Genes: HSD17B4

1000. Beta Oxidation of Long Chain Fatty Acid (No4)
   12.8601 prot_Q15067 [extracellular] + pmet_FAOXC260240x [peroxisome] -> acetyl-CoA [peroxisome] + H+ [peroxisome] + H2O2 [peroxisome] + NADH [peroxisome] + tetracosanoyl-CoA [peroxisome]
   Genes: ACOX1

1001. Lecithin-Cholesterol Acyltransferase (No1)
   cholesterol + PC-LD pool + 3.3102e-06 prot_P04180 -> cholesterol-ester pool + 2-lysolecithin pool  (extracellular)
   Genes: LCAT

1002. Lipase, Extracellular (No1)
   H2O + 1-acylglycerol-3P-LD-TG1 pool + 3.1095e-08 prot_P11150 -> glycerol + H+ + R Total 2 Position  (extracellular)
   Genes: LIPC

1003. Long-Chain-Fatty-Acid---Coa Ligase (arm)
   ATP + CoA + palmitolate -> pmet_r1251  (endoplasmic reticulum)
   Genes: ACSL4 or ACSL3 or ACSBG2 or SLC27A2 or ACSL1 or ACSL6 or ACSL5

1004. Long-Chain-Fatty-Acid---Coa Ligase (No1)
   0.0095785 prot_O60488 [extracellular] + pmet_r1251 [endoplasmic reticulum] -> AMP [endoplasmic reticulum] + PPi [endoplasmic reticulum] + (2E)-hexadecenoyl-CoA [endoplasmic reticulum]
   Genes: ACSL4

1005. Long-Chain-Fatty-Acid---Coa Ligase (No2)
   0.0095785 prot_O95573 [extracellular] + pmet_r1251 [endoplasmic reticulum] -> AMP [endoplasmic reticulum] + PPi [endoplasmic reticulum] + (2E)-hexadecenoyl-CoA [endoplasmic reticulum]
   Genes: ACSL3

1006. Long-Chain-Fatty-Acid---Coa Ligase (No3)
   0.0095785 prot_Q5FVE4 [extracellular] + pmet_r1251 [endoplasmic reticulum] -> AMP [endoplasmic reticulum] + PPi [endoplasmic reticulum] + (2E)-hexadecenoyl-CoA [endoplasmic reticulum]
   Genes: ACSBG2

1007. Long-Chain-Fatty-Acid---Coa Ligase (No4)
   0.0095785 prot_O14975 [extracellular] + pmet_r1251 [endoplasmic reticulum] -> AMP [endoplasmic reticulum] + PPi [endoplasmic reticulum] + (2E)-hexadecenoyl-CoA [endoplasmic reticulum]
   Genes: SLC27A2

1008. Long-Chain-Fatty-Acid---Coa Ligase (No5)
   0.0095785 prot_P33121 [extracellular] + pmet_r1251 [endoplasmic reticulum] -> AMP [endoplasmic reticulum] + PPi [endoplasmic reticulum] + (2E)-hexadecenoyl-CoA [endoplasmic reticulum]
   Genes: ACSL1

1009. Long-Chain-Fatty-Acid---Coa Ligase (No6)
   0.0095785 prot_Q9UKU0 [extracellular] + pmet_r1251 [endoplasmic reticulum] -> AMP [endoplasmic reticulum] + PPi [endoplasmic reticulum] + (2E)-hexadecenoyl-CoA [endoplasmic reticulum]
   Genes: ACSL6

1010. Long-Chain-Fatty-Acid---Coa Ligase (No7)
   0.0095785 prot_Q9ULC5 [extracellular] + pmet_r1251 [endoplasmic reticulum] -> AMP [endoplasmic reticulum] + PPi [endoplasmic reticulum] + (2E)-hexadecenoyl-CoA [endoplasmic reticulum]
   Genes: ACSL5

1011. Long-Chain-Fatty-Acid---Coa Ligase (arm)
   ATP + CoA + palmitolate -> pmet_r1252  (cytosol)
   Genes: ACSL4 or ACSL3 or ACSBG2 or SLC27A2 or ACSL1 or ACSL6 or ACSL5

1012. Long-Chain-Fatty-Acid---Coa Ligase (No1)
   0.0095785 prot_O60488 [extracellular] + pmet_r1252 [cytosol] -> AMP [cytosol] + PPi [cytosol] + (2E)-hexadecenoyl-CoA [cytosol]
   Genes: ACSL4

1013. Long-Chain-Fatty-Acid---Coa Ligase (No2)
   0.0095785 prot_O95573 [extracellular] + pmet_r1252 [cytosol] -> AMP [cytosol] + PPi [cytosol] + (2E)-hexadecenoyl-CoA [cytosol]
   Genes: ACSL3

1014. Long-Chain-Fatty-Acid---Coa Ligase (No3)
   0.0095785 prot_Q5FVE4 [extracellular] + pmet_r1252 [cytosol] -> AMP [cytosol] + PPi [cytosol] + (2E)-hexadecenoyl-CoA [cytosol]
   Genes: ACSBG2

1015. Long-Chain-Fatty-Acid---Coa Ligase (No4)
   0.0095785 prot_O14975 [extracellular] + pmet_r1252 [cytosol] -> AMP [cytosol] + PPi [cytosol] + (2E)-hexadecenoyl-CoA [cytosol]
   Genes: SLC27A2

1016. Long-Chain-Fatty-Acid---Coa Ligase (No5)
   0.0095785 prot_P33121 [extracellular] + pmet_r1252 [cytosol] -> AMP [cytosol] + PPi [cytosol] + (2E)-hexadecenoyl-CoA [cytosol]
   Genes: ACSL1

1017. Long-Chain-Fatty-Acid---Coa Ligase (No6)
   0.0095785 prot_Q9UKU0 [extracellular] + pmet_r1252 [cytosol] -> AMP [cytosol] + PPi [cytosol] + (2E)-hexadecenoyl-CoA [cytosol]
   Genes: ACSL6

1018. Long-Chain-Fatty-Acid---Coa Ligase (No7)
   0.0095785 prot_Q9ULC5 [extracellular] + pmet_r1252 [cytosol] -> AMP [cytosol] + PPi [cytosol] + (2E)-hexadecenoyl-CoA [cytosol]
   Genes: ACSL5

1019. Long-Chain-Fatty-Acid---Coa Ligase (arm)
   ATP + CoA + 8 H+ + stearidonic acid -> pmet_r1253  (endoplasmic reticulum)
   Genes: ACSL4 or ACSL3 or ACSBG2 or SLC27A2 or ACSL1 or ACSL6 or ACSL5

1020. Long-Chain-Fatty-Acid---Coa Ligase (No1)
   0.0095785 prot_O60488 [extracellular] + pmet_r1253 [endoplasmic reticulum] -> AMP [endoplasmic reticulum] + PPi [endoplasmic reticulum] + stearoyl-CoA [endoplasmic reticulum]
   Genes: ACSL4

1021. Long-Chain-Fatty-Acid---Coa Ligase (No2)
   0.0095785 prot_O95573 [extracellular] + pmet_r1253 [endoplasmic reticulum] -> AMP [endoplasmic reticulum] + PPi [endoplasmic reticulum] + stearoyl-CoA [endoplasmic reticulum]
   Genes: ACSL3

1022. Long-Chain-Fatty-Acid---Coa Ligase (No3)
   0.0095785 prot_Q5FVE4 [extracellular] + pmet_r1253 [endoplasmic reticulum] -> AMP [endoplasmic reticulum] + PPi [endoplasmic reticulum] + stearoyl-CoA [endoplasmic reticulum]
   Genes: ACSBG2

1023. Long-Chain-Fatty-Acid---Coa Ligase (No4)
   0.0095785 prot_O14975 [extracellular] + pmet_r1253 [endoplasmic reticulum] -> AMP [endoplasmic reticulum] + PPi [endoplasmic reticulum] + stearoyl-CoA [endoplasmic reticulum]
   Genes: SLC27A2

1024. Long-Chain-Fatty-Acid---Coa Ligase (No5)
   0.0095785 prot_P33121 [extracellular] + pmet_r1253 [endoplasmic reticulum] -> AMP [endoplasmic reticulum] + PPi [endoplasmic reticulum] + stearoyl-CoA [endoplasmic reticulum]
   Genes: ACSL1

1025. Long-Chain-Fatty-Acid---Coa Ligase (No6)
   0.0095785 prot_Q9UKU0 [extracellular] + pmet_r1253 [endoplasmic reticulum] -> AMP [endoplasmic reticulum] + PPi [endoplasmic reticulum] + stearoyl-CoA [endoplasmic reticulum]
   Genes: ACSL6

1026. Long-Chain-Fatty-Acid---Coa Ligase (No7)
   0.0095785 prot_Q9ULC5 [extracellular] + pmet_r1253 [endoplasmic reticulum] -> AMP [endoplasmic reticulum] + PPi [endoplasmic reticulum] + stearoyl-CoA [endoplasmic reticulum]
   Genes: ACSL5

1027. Long-Chain-Fatty-Acid---Coa Ligase (arm)
   ATP + CoA + linolenate -> pmet_r1259  (endoplasmic reticulum)
   Genes: ACSL4 or ACSL3 or ACSBG2 or SLC27A2 or ACSL1 or ACSL6 or ACSL5

1028. Long-Chain-Fatty-Acid---Coa Ligase (No1)
   0.0095785 prot_O60488 [extracellular] + pmet_r1259 [endoplasmic reticulum] -> AMP [endoplasmic reticulum] + gamma-linolenoyl-CoA [endoplasmic reticulum] + PPi [endoplasmic reticulum]
   Genes: ACSL4

1029. Long-Chain-Fatty-Acid---Coa Ligase (No2)
   0.0095785 prot_O95573 [extracellular] + pmet_r1259 [endoplasmic reticulum] -> AMP [endoplasmic reticulum] + gamma-linolenoyl-CoA [endoplasmic reticulum] + PPi [endoplasmic reticulum]
   Genes: ACSL3

1030. Long-Chain-Fatty-Acid---Coa Ligase (No3)
   0.0095785 prot_Q5FVE4 [extracellular] + pmet_r1259 [endoplasmic reticulum] -> AMP [endoplasmic reticulum] + gamma-linolenoyl-CoA [endoplasmic reticulum] + PPi [endoplasmic reticulum]
   Genes: ACSBG2

1031. Long-Chain-Fatty-Acid---Coa Ligase (No4)
   0.0095785 prot_O14975 [extracellular] + pmet_r1259 [endoplasmic reticulum] -> AMP [endoplasmic reticulum] + gamma-linolenoyl-CoA [endoplasmic reticulum] + PPi [endoplasmic reticulum]
   Genes: SLC27A2

1032. Long-Chain-Fatty-Acid---Coa Ligase (No5)
   0.0095785 prot_P33121 [extracellular] + pmet_r1259 [endoplasmic reticulum] -> AMP [endoplasmic reticulum] + gamma-linolenoyl-CoA [endoplasmic reticulum] + PPi [endoplasmic reticulum]
   Genes: ACSL1

1033. Long-Chain-Fatty-Acid---Coa Ligase (No6)
   0.0095785 prot_Q9UKU0 [extracellular] + pmet_r1259 [endoplasmic reticulum] -> AMP [endoplasmic reticulum] + gamma-linolenoyl-CoA [endoplasmic reticulum] + PPi [endoplasmic reticulum]
   Genes: ACSL6

1034. Long-Chain-Fatty-Acid---Coa Ligase (No7)
   0.0095785 prot_Q9ULC5 [extracellular] + pmet_r1259 [endoplasmic reticulum] -> AMP [endoplasmic reticulum] + gamma-linolenoyl-CoA [endoplasmic reticulum] + PPi [endoplasmic reticulum]
   Genes: ACSL5

1035. Long-Chain-Acyl Coenzyme A Dehydrogenase (arm)
   3-oxooleoyl-CoA + CoA -> pmet_r1481  (mitochondria)
   Genes: ACAA1 or HADHB or ACAA2

1036. Long-Chain-Acyl Coenzyme A Dehydrogenase (No1)
   1.8769e-05 prot_P09110 [extracellular] + pmet_r1481 [mitochondria] -> acetyl-CoA [mitochondria] + palmitoleoyl-CoA [mitochondria]
   Genes: ACAA1

1037. Long-Chain-Acyl Coenzyme A Dehydrogenase (No2)
   1.8769e-05 prot_P55084 [extracellular] + pmet_r1481 [mitochondria] -> acetyl-CoA [mitochondria] + palmitoleoyl-CoA [mitochondria]
   Genes: HADHB

1038. Long-Chain-Acyl Coenzyme A Dehydrogenase (No3)
   1.8769e-05 prot_P42765 [extracellular] + pmet_r1481 [mitochondria] -> acetyl-CoA [mitochondria] + palmitoleoyl-CoA [mitochondria]
   Genes: ACAA2

1039. Long-Chain-Fatty-Acid- Coenzyme A Ligase (arm)
   ATP + CoA + palmitolate -> pmet_RE2912M  (mitochondria)
   Genes: ACSL4 or ACSL3 or ACSL1 or ACSL6 or ACSL5

1040. Long-Chain-Fatty-Acid- Coenzyme A Ligase (No1)
   0.0095785 prot_O60488 [extracellular] + pmet_RE2912M [mitochondria] -> AMP [mitochondria] + palmitoleoyl-CoA [mitochondria] + PPi [mitochondria]
   Genes: ACSL4

1041. Long-Chain-Fatty-Acid- Coenzyme A Ligase (No2)
   0.0095785 prot_O95573 [extracellular] + pmet_RE2912M [mitochondria] -> AMP [mitochondria] + palmitoleoyl-CoA [mitochondria] + PPi [mitochondria]
   Genes: ACSL3

1042. Long-Chain-Fatty-Acid- Coenzyme A Ligase (No3)
   0.0095785 prot_P33121 [extracellular] + pmet_RE2912M [mitochondria] -> AMP [mitochondria] + palmitoleoyl-CoA [mitochondria] + PPi [mitochondria]
   Genes: ACSL1

1043. Long-Chain-Fatty-Acid- Coenzyme A Ligase (No4)
   0.0095785 prot_Q9UKU0 [extracellular] + pmet_RE2912M [mitochondria] -> AMP [mitochondria] + palmitoleoyl-CoA [mitochondria] + PPi [mitochondria]
   Genes: ACSL6

1044. Long-Chain-Fatty-Acid- Coenzyme A Ligase (No5)
   0.0095785 prot_Q9ULC5 [extracellular] + pmet_RE2912M [mitochondria] -> AMP [mitochondria] + palmitoleoyl-CoA [mitochondria] + PPi [mitochondria]
   Genes: ACSL5

1045. Acyl Coenzyme A Oxidase (No1)
   cis,cis-myristo-5,8-dienoyl-CoA [mitochondria] + O2 [mitochondria] + 12.8601 prot_Q15067 [extracellular] -> H2O2 [mitochondria] + trans-2-cis,cis-5,8-tetradecatrienoyl-CoA [mitochondria]
   Genes: ACOX1

1046. RE3110R (arm)
   (6Z,9Z,12Z,15Z)-octadecatetraenoyl-CoA + H+ + malonyl-CoA -> pmet_RE3110R  (endoplasmic reticulum)
   Genes: ELOVL5 or ELOVL1 or ELOVL6 or ELOVL2

1047. RE3110R (No1)
   0.00010288 prot_Q9NYP7 [extracellular] + pmet_RE3110R [endoplasmic reticulum] -> CO2 [endoplasmic reticulum] + CoA [endoplasmic reticulum] + 3-keto-eicosa-8,11,14,17-all-cis-tetraenoyl-CoA [endoplasmic reticulum]
   Genes: ELOVL5

1048. RE3112R (No1)
   H+ [endoplasmic reticulum] + NADPH [endoplasmic reticulum] + 3-keto-eicosa-8,11,14,17-all-cis-tetraenoyl-CoA [endoplasmic reticulum] + 3.8052e-06 prot_Q9BW60 [extracellular] -> NADP+ [endoplasmic reticulum] + 3(S)-hydroxy-all-cis-8,11,14,17-eicosatetraenoyl-CoA [endoplasmic reticulum]
   Genes: ELOVL1

1049. RE3113R (No1)
   3(S)-hydroxy-all-cis-8,11,14,17-eicosatetraenoyl-CoA [endoplasmic reticulum] + 1.4172e-07 prot_Q9BW60 [extracellular] -> H2O [endoplasmic reticulum] + eicosa-(2E,8Z,11Z,14Z,17Z)-pentaenoyl-CoA [endoplasmic reticulum]
   Genes: ELOVL1

1050. RE3106R (No1)
   H+ [endoplasmic reticulum] + NADPH [endoplasmic reticulum] + eicosa-(2E,8Z,11Z,14Z,17Z)-pentaenoyl-CoA [endoplasmic reticulum] + 3.8052e-06 prot_Q9BW60 [extracellular] -> (8Z,11Z,14Z,17Z)-eicosatetraenoyl-CoA [endoplasmic reticulum] + NADP+ [endoplasmic reticulum]
   Genes: ELOVL1

1051. RE3170R (arm)
   (8Z,11Z,14Z,17Z)-eicosatetraenoyl-CoA + H+ + malonyl-CoA -> pmet_RE3170R  (endoplasmic reticulum)
   Genes: ELOVL5 or ELOVL1 or ELOVL6 or ELOVL2

1052. RE3170R (No1)
   0.00010288 prot_Q9NYP7 [extracellular] + pmet_RE3170R [endoplasmic reticulum] -> CO2 [endoplasmic reticulum] + CoA [endoplasmic reticulum] + 3-oxo-docosa-10,13,16,19-all-cis-tetraenoyl-CoA [endoplasmic reticulum]
   Genes: ELOVL5

1053. RE3171R (No1)
   H+ [endoplasmic reticulum] + NADPH [endoplasmic reticulum] + 3-oxo-docosa-10,13,16,19-all-cis-tetraenoyl-CoA [endoplasmic reticulum] + 3.8052e-06 prot_Q9BW60 [extracellular] -> NADP+ [endoplasmic reticulum] + 3(S)-hydroxy-docosa-10,13,16,19-all-cis-tetraenoyl-CoA [endoplasmic reticulum]
   Genes: ELOVL1

1054. RE3172R (No1)
   3(S)-hydroxy-docosa-10,13,16,19-all-cis-tetraenoyl-CoA [endoplasmic reticulum] + 1.4172e-07 prot_Q9BW60 [extracellular] -> H2O [endoplasmic reticulum] + trans,cis,cis,cis,cis-2,10,13,16,19-docosapentaenoyl-CoA [endoplasmic reticulum]
   Genes: ELOVL1

1055. RE3169R (No1)
   H+ [endoplasmic reticulum] + NADPH [endoplasmic reticulum] + trans,cis,cis,cis,cis-2,10,13,16,19-docosapentaenoyl-CoA [endoplasmic reticulum] + 3.8052e-06 prot_Q9BW60 [extracellular] -> 10,13,16,19-docosatetraenoyl-CoA [endoplasmic reticulum] + NADP+ [endoplasmic reticulum]
   Genes: ELOVL1

1056. RE3174R (arm)
   10,13,16,19-docosatetraenoyl-CoA + H+ + malonyl-CoA -> pmet_RE3174R  (endoplasmic reticulum)
   Genes: ELOVL5 or ELOVL1 or ELOVL6 or ELOVL2

1057. RE3174R (No1)
   0.00010288 prot_Q9NYP7 [extracellular] + pmet_RE3174R [endoplasmic reticulum] -> CO2 [endoplasmic reticulum] + CoA [endoplasmic reticulum] + 3-oxo-tetracosa-12,15,18,21-all-cis-tetraenoyl-CoA [endoplasmic reticulum]
   Genes: ELOVL5

1058. RE3175R (No1)
   H+ [endoplasmic reticulum] + NADPH [endoplasmic reticulum] + 3-oxo-tetracosa-12,15,18,21-all-cis-tetraenoyl-CoA [endoplasmic reticulum] + 3.8052e-06 prot_Q9BW60 [extracellular] -> NADP+ [endoplasmic reticulum] + 3(S)-hydroxy-tetracosa-12,15,18,21-all-cis-tetraenoyl-CoA [endoplasmic reticulum]
   Genes: ELOVL1

1059. RE3176R (No1)
   3(S)-hydroxy-tetracosa-12,15,18,21-all-cis-tetraenoyl-CoA [endoplasmic reticulum] + 1.4172e-07 prot_Q9BW60 [extracellular] -> H2O [endoplasmic reticulum] + trans,cis,cis,cis,cis-2,12,15,18,21-tetracosapentaenoyl-CoA [endoplasmic reticulum]
   Genes: ELOVL1

1060. RE3173R (No1)
   H+ [endoplasmic reticulum] + NADPH [endoplasmic reticulum] + trans,cis,cis,cis,cis-2,12,15,18,21-tetracosapentaenoyl-CoA [endoplasmic reticulum] + 3.8052e-06 prot_Q9BW60 [extracellular] -> 12,15,18,21-tetracosatetraenoyl-CoA [endoplasmic reticulum] + NADP+ [endoplasmic reticulum]
   Genes: ELOVL1

1061. RE3173R (reversible) (No1)
   12,15,18,21-tetracosatetraenoyl-CoA [endoplasmic reticulum] + NADP+ [endoplasmic reticulum] + 1.4172e-07 prot_Q9BW60 [extracellular] -> H+ [endoplasmic reticulum] + NADPH [endoplasmic reticulum] + trans,cis,cis,cis,cis-2,12,15,18,21-tetracosapentaenoyl-CoA [endoplasmic reticulum]
   Genes: ELOVL1

1062. RE3176R (reversible) (No1)
   H2O [endoplasmic reticulum] + trans,cis,cis,cis,cis-2,12,15,18,21-tetracosapentaenoyl-CoA [endoplasmic reticulum] + 1.4172e-07 prot_Q9BW60 [extracellular] -> 3(S)-hydroxy-tetracosa-12,15,18,21-all-cis-tetraenoyl-CoA [endoplasmic reticulum]
   Genes: ELOVL1

1063. RE3175R (reversible) (No1)
   NADP+ [endoplasmic reticulum] + 3(S)-hydroxy-tetracosa-12,15,18,21-all-cis-tetraenoyl-CoA [endoplasmic reticulum] + 1.4172e-07 prot_Q9BW60 [extracellular] -> H+ [endoplasmic reticulum] + NADPH [endoplasmic reticulum] + 3-oxo-tetracosa-12,15,18,21-all-cis-tetraenoyl-CoA [endoplasmic reticulum]
   Genes: ELOVL1

1064. RE3174R (No2)
   0.00010288 prot_Q9BW60 [extracellular] + pmet_RE3174R [endoplasmic reticulum] -> CO2 [endoplasmic reticulum] + CoA [endoplasmic reticulum] + 3-oxo-tetracosa-12,15,18,21-all-cis-tetraenoyl-CoA [endoplasmic reticulum]
   Genes: ELOVL1

1065. RE3174R (No3)
   0.00010288 prot_Q9H5J4 [extracellular] + pmet_RE3174R [endoplasmic reticulum] -> CO2 [endoplasmic reticulum] + CoA [endoplasmic reticulum] + 3-oxo-tetracosa-12,15,18,21-all-cis-tetraenoyl-CoA [endoplasmic reticulum]
   Genes: ELOVL6

1066. RE3174R (No4)
   0.00010288 prot_Q9NXB9 [extracellular] + pmet_RE3174R [endoplasmic reticulum] -> CO2 [endoplasmic reticulum] + CoA [endoplasmic reticulum] + 3-oxo-tetracosa-12,15,18,21-all-cis-tetraenoyl-CoA [endoplasmic reticulum]
   Genes: ELOVL2

1067. RE3169R (reversible) (No1)
   10,13,16,19-docosatetraenoyl-CoA [endoplasmic reticulum] + NADP+ [endoplasmic reticulum] + 1.4172e-07 prot_Q9BW60 [extracellular] -> H+ [endoplasmic reticulum] + NADPH [endoplasmic reticulum] + trans,cis,cis,cis,cis-2,10,13,16,19-docosapentaenoyl-CoA [endoplasmic reticulum]
   Genes: ELOVL1

1068. RE3172R (reversible) (No1)
   H2O [endoplasmic reticulum] + trans,cis,cis,cis,cis-2,10,13,16,19-docosapentaenoyl-CoA [endoplasmic reticulum] + 1.4172e-07 prot_Q9BW60 [extracellular] -> 3(S)-hydroxy-docosa-10,13,16,19-all-cis-tetraenoyl-CoA [endoplasmic reticulum]
   Genes: ELOVL1

1069. RE3171R (reversible) (No1)
   NADP+ [endoplasmic reticulum] + 3(S)-hydroxy-docosa-10,13,16,19-all-cis-tetraenoyl-CoA [endoplasmic reticulum] + 1.4172e-07 prot_Q9BW60 [extracellular] -> H+ [endoplasmic reticulum] + NADPH [endoplasmic reticulum] + 3-oxo-docosa-10,13,16,19-all-cis-tetraenoyl-CoA [endoplasmic reticulum]
   Genes: ELOVL1

1070. RE3170R (No2)
   0.00010288 prot_Q9BW60 [extracellular] + pmet_RE3170R [endoplasmic reticulum] -> CO2 [endoplasmic reticulum] + CoA [endoplasmic reticulum] + 3-oxo-docosa-10,13,16,19-all-cis-tetraenoyl-CoA [endoplasmic reticulum]
   Genes: ELOVL1

1071. RE3170R (No3)
   0.00010288 prot_Q9H5J4 [extracellular] + pmet_RE3170R [endoplasmic reticulum] -> CO2 [endoplasmic reticulum] + CoA [endoplasmic reticulum] + 3-oxo-docosa-10,13,16,19-all-cis-tetraenoyl-CoA [endoplasmic reticulum]
   Genes: ELOVL6

1072. RE3170R (No4)
   0.00010288 prot_Q9NXB9 [extracellular] + pmet_RE3170R [endoplasmic reticulum] -> CO2 [endoplasmic reticulum] + CoA [endoplasmic reticulum] + 3-oxo-docosa-10,13,16,19-all-cis-tetraenoyl-CoA [endoplasmic reticulum]
   Genes: ELOVL2

1073. RE3106R (reversible) (No1)
   (8Z,11Z,14Z,17Z)-eicosatetraenoyl-CoA [endoplasmic reticulum] + NADP+ [endoplasmic reticulum] + 1.4172e-07 prot_Q9BW60 [extracellular] -> H+ [endoplasmic reticulum] + NADPH [endoplasmic reticulum] + eicosa-(2E,8Z,11Z,14Z,17Z)-pentaenoyl-CoA [endoplasmic reticulum]
   Genes: ELOVL1

1074. RE3113R (reversible) (No1)
   H2O [endoplasmic reticulum] + eicosa-(2E,8Z,11Z,14Z,17Z)-pentaenoyl-CoA [endoplasmic reticulum] + 1.4172e-07 prot_Q9BW60 [extracellular] -> 3(S)-hydroxy-all-cis-8,11,14,17-eicosatetraenoyl-CoA [endoplasmic reticulum]
   Genes: ELOVL1

1075. RE3112R (reversible) (No1)
   NADP+ [endoplasmic reticulum] + 3(S)-hydroxy-all-cis-8,11,14,17-eicosatetraenoyl-CoA [endoplasmic reticulum] + 1.4172e-07 prot_Q9BW60 [extracellular] -> H+ [endoplasmic reticulum] + NADPH [endoplasmic reticulum] + 3-keto-eicosa-8,11,14,17-all-cis-tetraenoyl-CoA [endoplasmic reticulum]
   Genes: ELOVL1

1076. RE3110R (No2)
   0.00010288 prot_Q9BW60 [extracellular] + pmet_RE3110R [endoplasmic reticulum] -> CO2 [endoplasmic reticulum] + CoA [endoplasmic reticulum] + 3-keto-eicosa-8,11,14,17-all-cis-tetraenoyl-CoA [endoplasmic reticulum]
   Genes: ELOVL1

1077. RE3110R (No3)
   0.00010288 prot_Q9H5J4 [extracellular] + pmet_RE3110R [endoplasmic reticulum] -> CO2 [endoplasmic reticulum] + CoA [endoplasmic reticulum] + 3-keto-eicosa-8,11,14,17-all-cis-tetraenoyl-CoA [endoplasmic reticulum]
   Genes: ELOVL6

1078. RE3110R (No4)
   0.00010288 prot_Q9NXB9 [extracellular] + pmet_RE3110R [endoplasmic reticulum] -> CO2 [endoplasmic reticulum] + CoA [endoplasmic reticulum] + 3-keto-eicosa-8,11,14,17-all-cis-tetraenoyl-CoA [endoplasmic reticulum]
   Genes: ELOVL2

1079. RE3120R (arm)
   (5Z,8Z,11Z,14Z,17Z)-eicosapentaenoyl-CoA + H+ + malonyl-CoA -> pmet_RE3120R  (endoplasmic reticulum)
   Genes: ELOVL5 or ELOVL1 or ELOVL6 or ELOVL2

1080. RE3120R (No1)
   0.00010288 prot_Q9NYP7 [extracellular] + pmet_RE3120R [endoplasmic reticulum] -> CO2 [endoplasmic reticulum] + CoA [endoplasmic reticulum] + 3-oxo-docosa-7,10,13,16,19-all-cis-pentaenoyl-CoA [endoplasmic reticulum]
   Genes: ELOVL5

1081. RE3121R (No1)
   H+ [endoplasmic reticulum] + NADPH [endoplasmic reticulum] + 3-oxo-docosa-7,10,13,16,19-all-cis-pentaenoyl-CoA [endoplasmic reticulum] + 3.8052e-06 prot_Q9BW60 [extracellular] -> NADP+ [endoplasmic reticulum] + 3(S)-hydroxy-docosa-7,10,13,16,19-all-cis-pentaenoyl-CoA [endoplasmic reticulum]
   Genes: ELOVL1

1082. RE3122R (No1)
   3(S)-hydroxy-docosa-7,10,13,16,19-all-cis-pentaenoyl-CoA [endoplasmic reticulum] + 1.4172e-07 prot_Q9BW60 [extracellular] -> H2O [endoplasmic reticulum] + 2-trans-7,10,13,16,19-all-cis-docosahexaenoyl-CoA [endoplasmic reticulum]
   Genes: ELOVL1

1083. RE3119R (No1)
   H+ [endoplasmic reticulum] + NADPH [endoplasmic reticulum] + 2-trans-7,10,13,16,19-all-cis-docosahexaenoyl-CoA [endoplasmic reticulum] + 3.8052e-06 prot_Q9BW60 [extracellular] -> (7Z,10Z,13Z,16Z,19Z)-docosapentaenoyl-CoA [endoplasmic reticulum] + NADP+ [endoplasmic reticulum]
   Genes: ELOVL1

1084. RE3119R (reversible) (No1)
   (7Z,10Z,13Z,16Z,19Z)-docosapentaenoyl-CoA [endoplasmic reticulum] + NADP+ [endoplasmic reticulum] + 1.4172e-07 prot_Q9BW60 [extracellular] -> H+ [endoplasmic reticulum] + NADPH [endoplasmic reticulum] + 2-trans-7,10,13,16,19-all-cis-docosahexaenoyl-CoA [endoplasmic reticulum]
   Genes: ELOVL1

1085. RE3122R (reversible) (No1)
   H2O [endoplasmic reticulum] + 2-trans-7,10,13,16,19-all-cis-docosahexaenoyl-CoA [endoplasmic reticulum] + 1.4172e-07 prot_Q9BW60 [extracellular] -> 3(S)-hydroxy-docosa-7,10,13,16,19-all-cis-pentaenoyl-CoA [endoplasmic reticulum]
   Genes: ELOVL1

1086. RE3121R (reversible) (No1)
   NADP+ [endoplasmic reticulum] + 3(S)-hydroxy-docosa-7,10,13,16,19-all-cis-pentaenoyl-CoA [endoplasmic reticulum] + 1.4172e-07 prot_Q9BW60 [extracellular] -> H+ [endoplasmic reticulum] + NADPH [endoplasmic reticulum] + 3-oxo-docosa-7,10,13,16,19-all-cis-pentaenoyl-CoA [endoplasmic reticulum]
   Genes: ELOVL1

1087. RE3120R (No2)
   0.00010288 prot_Q9BW60 [extracellular] + pmet_RE3120R [endoplasmic reticulum] -> CO2 [endoplasmic reticulum] + CoA [endoplasmic reticulum] + 3-oxo-docosa-7,10,13,16,19-all-cis-pentaenoyl-CoA [endoplasmic reticulum]
   Genes: ELOVL1

1088. RE3120R (No3)
   0.00010288 prot_Q9H5J4 [extracellular] + pmet_RE3120R [endoplasmic reticulum] -> CO2 [endoplasmic reticulum] + CoA [endoplasmic reticulum] + 3-oxo-docosa-7,10,13,16,19-all-cis-pentaenoyl-CoA [endoplasmic reticulum]
   Genes: ELOVL6

1089. RE3120R (No4)
   0.00010288 prot_Q9NXB9 [extracellular] + pmet_RE3120R [endoplasmic reticulum] -> CO2 [endoplasmic reticulum] + CoA [endoplasmic reticulum] + 3-oxo-docosa-7,10,13,16,19-all-cis-pentaenoyl-CoA [endoplasmic reticulum]
   Genes: ELOVL2

1090. RE3161R (arm)
   H+ + linoleoyl-CoA + malonyl-CoA -> pmet_RE3161R  (endoplasmic reticulum)
   Genes: ELOVL5 or ELOVL1 or ELOVL6 or ELOVL2

1091. RE3161R (No1)
   0.00010288 prot_Q9NYP7 [extracellular] + pmet_RE3161R [endoplasmic reticulum] -> CO2 [endoplasmic reticulum] + CoA [endoplasmic reticulum] + 3-oxoeicosa-cis,cis-11,14-dienoyl-CoA [endoplasmic reticulum]
   Genes: ELOVL5

1092. RE3162R (No1)
   H+ [endoplasmic reticulum] + NADPH [endoplasmic reticulum] + 3-oxoeicosa-cis,cis-11,14-dienoyl-CoA [endoplasmic reticulum] + 3.8052e-06 prot_Q9BW60 [extracellular] -> NADP+ [endoplasmic reticulum] + (3S)-hydroxy-eicosa-cis,cis-11,14-dienoyl-CoA [endoplasmic reticulum]
   Genes: ELOVL1

1093. RE3163R (No1)
   (3S)-hydroxy-eicosa-cis,cis-11,14-dienoyl-CoA [endoplasmic reticulum] + 1.4172e-07 prot_Q9BW60 [extracellular] -> H2O [endoplasmic reticulum] + trans,cis,cis-2,11,14-eicosatrienoyl-CoA [endoplasmic reticulum]
   Genes: ELOVL1

1094. RE3164R (No1)
   H+ [endoplasmic reticulum] + NADPH [endoplasmic reticulum] + trans,cis,cis-2,11,14-eicosatrienoyl-CoA [endoplasmic reticulum] + 3.8052e-06 prot_Q9BW60 [extracellular] -> (11Z,14Z)-eicosadienoyl-CoA [endoplasmic reticulum] + NADP+ [endoplasmic reticulum]
   Genes: ELOVL1

1095. RE3164R (reversible) (No1)
   (11Z,14Z)-eicosadienoyl-CoA [endoplasmic reticulum] + NADP+ [endoplasmic reticulum] + 1.4172e-07 prot_Q9BW60 [extracellular] -> H+ [endoplasmic reticulum] + NADPH [endoplasmic reticulum] + trans,cis,cis-2,11,14-eicosatrienoyl-CoA [endoplasmic reticulum]
   Genes: ELOVL1

1096. RE3163R (reversible) (No1)
   H2O [endoplasmic reticulum] + trans,cis,cis-2,11,14-eicosatrienoyl-CoA [endoplasmic reticulum] + 1.4172e-07 prot_Q9BW60 [extracellular] -> (3S)-hydroxy-eicosa-cis,cis-11,14-dienoyl-CoA [endoplasmic reticulum]
   Genes: ELOVL1

1097. RE3162R (reversible) (No1)
   NADP+ [endoplasmic reticulum] + (3S)-hydroxy-eicosa-cis,cis-11,14-dienoyl-CoA [endoplasmic reticulum] + 1.4172e-07 prot_Q9BW60 [extracellular] -> H+ [endoplasmic reticulum] + NADPH [endoplasmic reticulum] + 3-oxoeicosa-cis,cis-11,14-dienoyl-CoA [endoplasmic reticulum]
   Genes: ELOVL1

1098. RE3161R (No2)
   0.00010288 prot_Q9BW60 [extracellular] + pmet_RE3161R [endoplasmic reticulum] -> CO2 [endoplasmic reticulum] + CoA [endoplasmic reticulum] + 3-oxoeicosa-cis,cis-11,14-dienoyl-CoA [endoplasmic reticulum]
   Genes: ELOVL1

1099. RE3161R (No3)
   0.00010288 prot_Q9H5J4 [extracellular] + pmet_RE3161R [endoplasmic reticulum] -> CO2 [endoplasmic reticulum] + CoA [endoplasmic reticulum] + 3-oxoeicosa-cis,cis-11,14-dienoyl-CoA [endoplasmic reticulum]
   Genes: ELOVL6

1100. RE3161R (No4)
   0.00010288 prot_Q9NXB9 [extracellular] + pmet_RE3161R [endoplasmic reticulum] -> CO2 [endoplasmic reticulum] + CoA [endoplasmic reticulum] + 3-oxoeicosa-cis,cis-11,14-dienoyl-CoA [endoplasmic reticulum]
   Genes: ELOVL2

1101. RE3165R (arm)
   dihomo-gamma-linolenoyl-CoA + H+ + malonyl-CoA -> pmet_RE3165R  (endoplasmic reticulum)
   Genes: ELOVL5 or ELOVL1 or ELOVL6 or ELOVL2

1102. RE3165R (No1)
   0.00010288 prot_Q9NYP7 [extracellular] + pmet_RE3165R [endoplasmic reticulum] -> CO2 [endoplasmic reticulum] + CoA [endoplasmic reticulum] + 3-oxo-docosa-cis,cis,cis-10,13,16-trienoyl-CoA [endoplasmic reticulum]
   Genes: ELOVL5

1103. RE3166R (No1)
   H+ [endoplasmic reticulum] + NADPH [endoplasmic reticulum] + 3-oxo-docosa-cis,cis,cis-10,13,16-trienoyl-CoA [endoplasmic reticulum] + 3.8052e-06 prot_Q9BW60 [extracellular] -> NADP+ [endoplasmic reticulum] + 3(S)-hydroxy-10,13,16-all-cis-docosatrienoyl-CoA [endoplasmic reticulum]
   Genes: ELOVL1

1104. RE3167R (No1)
   3(S)-hydroxy-10,13,16-all-cis-docosatrienoyl-CoA [endoplasmic reticulum] + 1.4172e-07 prot_Q9BW60 [extracellular] -> H2O [endoplasmic reticulum] + trans,cis,cis,cis-2,10,13,16-docosatetraenoyl-CoA [endoplasmic reticulum]
   Genes: ELOVL1

1105. RE3168R (No1)
   H+ [endoplasmic reticulum] + NADPH [endoplasmic reticulum] + trans,cis,cis,cis-2,10,13,16-docosatetraenoyl-CoA [endoplasmic reticulum] + 3.8052e-06 prot_Q9BW60 [extracellular] -> 10,13,16-docosatrienoyl-CoA [endoplasmic reticulum] + NADP+ [endoplasmic reticulum]
   Genes: ELOVL1

1106. RE3168R (reversible) (No1)
   10,13,16-docosatrienoyl-CoA [endoplasmic reticulum] + NADP+ [endoplasmic reticulum] + 1.4172e-07 prot_Q9BW60 [extracellular] -> H+ [endoplasmic reticulum] + NADPH [endoplasmic reticulum] + trans,cis,cis,cis-2,10,13,16-docosatetraenoyl-CoA [endoplasmic reticulum]
   Genes: ELOVL1

1107. RE3167R (reversible) (No1)
   H2O [endoplasmic reticulum] + trans,cis,cis,cis-2,10,13,16-docosatetraenoyl-CoA [endoplasmic reticulum] + 1.4172e-07 prot_Q9BW60 [extracellular] -> 3(S)-hydroxy-10,13,16-all-cis-docosatrienoyl-CoA [endoplasmic reticulum]
   Genes: ELOVL1

1108. RE3166R (reversible) (No1)
   NADP+ [endoplasmic reticulum] + 3(S)-hydroxy-10,13,16-all-cis-docosatrienoyl-CoA [endoplasmic reticulum] + 1.4172e-07 prot_Q9BW60 [extracellular] -> H+ [endoplasmic reticulum] + NADPH [endoplasmic reticulum] + 3-oxo-docosa-cis,cis,cis-10,13,16-trienoyl-CoA [endoplasmic reticulum]
   Genes: ELOVL1

1109. RE3165R (No2)
   0.00010288 prot_Q9BW60 [extracellular] + pmet_RE3165R [endoplasmic reticulum] -> CO2 [endoplasmic reticulum] + CoA [endoplasmic reticulum] + 3-oxo-docosa-cis,cis,cis-10,13,16-trienoyl-CoA [endoplasmic reticulum]
   Genes: ELOVL1

1110. RE3165R (No3)
   0.00010288 prot_Q9H5J4 [extracellular] + pmet_RE3165R [endoplasmic reticulum] -> CO2 [endoplasmic reticulum] + CoA [endoplasmic reticulum] + 3-oxo-docosa-cis,cis,cis-10,13,16-trienoyl-CoA [endoplasmic reticulum]
   Genes: ELOVL6

1111. RE3165R (No4)
   0.00010288 prot_Q9NXB9 [extracellular] + pmet_RE3165R [endoplasmic reticulum] -> CO2 [endoplasmic reticulum] + CoA [endoplasmic reticulum] + 3-oxo-docosa-cis,cis,cis-10,13,16-trienoyl-CoA [endoplasmic reticulum]
   Genes: ELOVL2

1112. Absorption Or Uptake of 13-Docosenoic Acid into Cells (arm)
   ATP [cytosol] + cis-erucic acid [extracellular] + CoA [cytosol] -> pmet_DOCO13EFATP [cytosol]
   Genes: SLC27A5 or SLC27A6 or SLC27A1 or SLC27A2 or SLC27A3 or SLC27A4

1113. Absorption Or Uptake of 13-Docosenoic Acid into Cells (No1)
   0.00017815 prot_Q9Y2P5 [extracellular] + pmet_DOCO13EFATP [cytosol] -> AMP [cytosol] + PPi [cytosol] + 13-Docosenoyl Coenzyme A [cytosol]
   Genes: SLC27A5

1114. Absorption Or Uptake of 13-Docosenoic Acid into Cells (No2)
   0.0095785 prot_Q9Y2P4 [extracellular] + pmet_DOCO13EFATP [cytosol] -> AMP [cytosol] + PPi [cytosol] + 13-Docosenoyl Coenzyme A [cytosol]
   Genes: SLC27A6

1115. Absorption Or Uptake of 13-Docosenoic Acid into Cells (No3)
   4.6296e-05 prot_Q6PCB7 [extracellular] + pmet_DOCO13EFATP [cytosol] -> AMP [cytosol] + PPi [cytosol] + 13-Docosenoyl Coenzyme A [cytosol]
   Genes: SLC27A1

1116. Absorption Or Uptake of 13-Docosenoic Acid into Cells (No4)
   0.0095785 prot_O14975 [extracellular] + pmet_DOCO13EFATP [cytosol] -> AMP [cytosol] + PPi [cytosol] + 13-Docosenoyl Coenzyme A [cytosol]
   Genes: SLC27A2

1117. Absorption Or Uptake of 13-Docosenoic Acid into Cells (No5)
   4.6296e-05 prot_Q5K4L6 [extracellular] + pmet_DOCO13EFATP [cytosol] -> AMP [cytosol] + PPi [cytosol] + 13-Docosenoyl Coenzyme A [cytosol]
   Genes: SLC27A3

1118. Absorption Or Uptake of 13-Docosenoic Acid into Cells (No6)
   4.6296e-05 prot_Q6P1M0 [extracellular] + pmet_DOCO13EFATP [cytosol] -> AMP [cytosol] + PPi [cytosol] + 13-Docosenoyl Coenzyme A [cytosol]
   Genes: SLC27A4

1119. Fatty Acid Beta Oxidation (C10:1->C8:0), Peroxisomal (arm)
   (2E)-decenoyl-CoA + CoA + H2O + NAD+ -> pmet_FAOXC101C8x  (peroxisome)
   Genes: ACAA1 or EHHADH or HSD17B4

1120. Fatty Acid Beta Oxidation (C10:1->C8:0), Peroxisomal (No1)
   1.8769e-05 prot_P09110 [extracellular] + pmet_FAOXC101C8x [peroxisome] -> acetyl-CoA [peroxisome] + H+ [peroxisome] + NADH [peroxisome] + octanoyl-CoA [peroxisome]
   Genes: ACAA1

1121. Fatty Acid Beta Oxidation (C10:1->C8:0), Peroxisomal (No2)
   1.5288e-07 prot_Q08426 [extracellular] + pmet_FAOXC101C8x [peroxisome] -> acetyl-CoA [peroxisome] + H+ [peroxisome] + NADH [peroxisome] + octanoyl-CoA [peroxisome]
   Genes: EHHADH

1122. Fatty Acid Beta Oxidation (C10:1->C8:0), Peroxisomal (No3)
   1.0684e-05 prot_P51659 [extracellular] + pmet_FAOXC101C8x [peroxisome] -> acetyl-CoA [peroxisome] + H+ [peroxisome] + NADH [peroxisome] + octanoyl-CoA [peroxisome]
   Genes: HSD17B4

1123. Fatty Acid Beta Xoidation (C12:1->C10), Peroxisomal (arm)
   (2E)-dodecenoyl-CoA + CoA + H2O + NAD+ -> pmet_FAOXC121C10x  (peroxisome)
   Genes: ACAA1 or EHHADH or HSD17B4

1124. Fatty Acid Beta Xoidation (C12:1->C10), Peroxisomal (No1)
   1.8769e-05 prot_P09110 [extracellular] + pmet_FAOXC121C10x [peroxisome] -> acetyl-CoA [peroxisome] + decanoyl-CoA [peroxisome] + H+ [peroxisome] + NADH [peroxisome]
   Genes: ACAA1

1125. Fatty Acid Beta Xoidation (C12:1->C10), Peroxisomal (No2)
   1.5288e-07 prot_Q08426 [extracellular] + pmet_FAOXC121C10x [peroxisome] -> acetyl-CoA [peroxisome] + decanoyl-CoA [peroxisome] + H+ [peroxisome] + NADH [peroxisome]
   Genes: EHHADH

1126. Fatty Acid Beta Xoidation (C12:1->C10), Peroxisomal (No3)
   1.4172e-06 prot_P51659 [extracellular] + pmet_FAOXC121C10x [peroxisome] -> acetyl-CoA [peroxisome] + decanoyl-CoA [peroxisome] + H+ [peroxisome] + NADH [peroxisome]
   Genes: HSD17B4

1127. Fatty Acid Alpha Oxidation (2-Hydroxyphytanoyl Coenzyme A) (NADP), Peroxisomal (arm)
   2-hydroxyphytanoyl-CoA + H2O + NADP+ -> pmet_FAOXC15NADPx  (peroxisome)
   Genes: ALDH3A2 or HACL1

1128. Fatty Acid Alpha Oxidation (2-Hydroxyphytanoyl Coenzyme A) (NADP), Peroxisomal (No1)
   7.4873e-05 prot_P51648 [extracellular] + pmet_FAOXC15NADPx [peroxisome] -> formyl-CoA [peroxisome] + 2 H+ [peroxisome] + NADPH [peroxisome] + pristanic acid [peroxisome]
   Genes: ALDH3A2

1129. RE3072X (reversible) (No1)
   2(S)-pristanal [peroxisome] + formyl-CoA [peroxisome] + 2.0576e-06 prot_Q9UJ83 [extracellular] -> 3(S)-2-Hydroxyphytanoyl Coenzyme A [peroxisome]
   Genes: HACL1

1130. RE3072X (No1)
   3(S)-2-Hydroxyphytanoyl Coenzyme A [peroxisome] + 2.0576e-06 prot_Q9UJ83 [extracellular] -> 2(S)-pristanal [peroxisome] + formyl-CoA [peroxisome]
   Genes: HACL1

1131. Long-Chain-Fatty-Acid- Coenzyme A Ligase (arm)
   ATP + CoA + pristanic acid -> pmet_RE3074X  (peroxisome)
   Genes: ACSL4 or ACSL3 or SLC27A2 or ACSL1 or ACSL6 or ACSL5

1132. Long-Chain-Fatty-Acid- Coenzyme A Ligase (No1)
   0.0095785 prot_O60488 [extracellular] + pmet_RE3074X [peroxisome] -> (2S)-pristanoyl-CoA [peroxisome] + AMP [peroxisome] + PPi [peroxisome]
   Genes: ACSL4

1133. Long-Chain-Fatty-Acid- Coenzyme A Ligase (reversible) (arm)
   (2S)-pristanoyl-CoA + AMP + PPi -> pmet_RE3074X_REV  (peroxisome)
   Genes: ACSL4 or ACSL3 or SLC27A2 or ACSL1 or ACSL6 or ACSL5

1134. Long-Chain-Fatty-Acid- Coenzyme A Ligase (reversible) (No1)
   0.00023148 prot_O60488 [extracellular] + pmet_RE3074X_REV [peroxisome] -> ATP [peroxisome] + CoA [peroxisome] + pristanic acid [peroxisome]
   Genes: ACSL4

1135. Fatty Acid Activation (C15), Peroxisomal (No1)
   ATP [peroxisome] + CoA [peroxisome] + pristanic acid [peroxisome] + 0.0095785 prot_O14975 [extracellular] -> AMP [peroxisome] + PPi [peroxisome] + Pristanoyl Coenzyme A [peroxisome]
   Genes: SLC27A2

1136. Peroxisomal Lumped Long Chain Fatty Acid Oxidation (arm)
   3 CoA + 3 H2O + 3 NAD+ + 2 O2 + Pristanoyl Coenzyme A -> pmet_PEROXx  (peroxisome)
   Genes: ACAA1 or ACOX3 or EHHADH or HSD17B4

1137. Peroxisomal Lumped Long Chain Fatty Acid Oxidation (No1)
   1.8769e-05 prot_P09110 [extracellular] + pmet_PEROXx [peroxisome] -> acetyl-CoA [peroxisome] + 3 H+ [peroxisome] + 2 H2O2 [peroxisome] + 3 NADH [peroxisome] + 2 propanoyl-CoA [peroxisome] + 4,8 Dimethylnonanoyl Coenzyme A [peroxisome]
   Genes: ACAA1